One subsystem of Generated by homology with MetaCyc database (JunGeng/Microbiota-D3), a genome-scale metabolic model of Parabacteroides merdae ATCC 43184: 3 reactions and 3 genes.

1. 2-iminobutanoate deaminase, EC 3.5.99.10
   2-iminobutanoate + H+ + H2O -> 2-oxobutanoate + ammonium  (system)
   Genes: DY317_RS00140

2. (S)-2-aceto-2-hydroxybutanoate synthase;acetohydroxybutanoate synthase;pyruvate:2-oxobutanoate acetaldehydetransferase (decarboxylating), EC 2.2.1.6
   2-oxobutanoate + H+ + pyruvate -> (S)-2-aceto-2-hydroxybutanoate + CO2  (system)
   Genes: ilvB

3. 2,3-dihydroxy-3-methylvalerate hydro-lyase;(R)-2,3-dihydroxy-3-methylpentanoate dehydratase;dihydroxy-acid dehydratase, EC 4.2.1.9
   (R)-2,3-dihydroxy-3-methylpentanoate -> (S)-3-methyl-2-oxopentanoate + H2O  (system)
   Genes: ilvD

Subsystem: L-isoleucine biosynthesis I (from threonine)